One subsystem of Gut microbiome atlas model msp_1300c, a genome-scale metabolic model of Christensenella minuta (metagenomic species pangenome msp_1300c): 3 reactions.
The model file names no subsystems; reactions are grouped by the subsystem or pathway that their identifiers have in BiGG, VMH, KEGG or MetaCyc, so a group may be only a fragment of its pathway.

1. glycine synthase, EC 2.1.2.10
   NAD + Glycine + Tetrahydrofolate <-> NADH + CO2 + NH3 + 5-10-Methylenetetrahydrofolate  (cytosol)

2. 2-Phosphoglycolate phosphohydrolase, EC 3.1.3.18
   H2O + 2-Phosphoglycolate -> Phosphate + H+ + Glycolate  (cytosol)

3. L-Glutamate:ferredoxin oxidoreductase (transaminating), EC 1.4.7.1
   2-Oxoglutarate + L-Glutamine + 2 H+ + 2 Reducedferredoxin -> 2 L-Glutamate + 2 Oxidizedferredoxin  (cytosol)

Subsystem: Glyoxylate and dicarboxylate metabolism